Cysteine degradation II in Homo sapiens
Subsystem of S1SBMLmodel (Benjamin-Reyes-S/MitoCore-curation-workflow), a genome-scale metabolic model of Homo sapiens. It holds 22 reactions and 8 genes.

- Cyanide ion [cytosol] + Mercaptopyruvate [cytosol] + 0.000213675 Pseudo-metabolite of protein ENSG00000128309 [sMOMENT] + 0.00708932 prot_pool pseudometabolite for unmeasured proteins [autoPACMEN] => H [cytosol] + Pyruvate [cytosol] + Thiocyanate [cytosol] + arm reaction metabolite for splitting of MCPST [sMOMENT]. MCPST Hydrogen cyanide + Mercaptopyruvate --> Thiocyanate + Pyruvate (EC 2.8.1.2), encoded by MPST.
- Cyanide ion [cytosol] + Mercaptopyruvate [cytosol] + 0.000213675 Pseudo-metabolite of protein ENSG00000128311 [sMOMENT] + 0.00714295 prot_pool pseudometabolite for unmeasured proteins [autoPACMEN] => H [cytosol] + Pyruvate [cytosol] + Thiocyanate [cytosol] + arm reaction metabolite for splitting of MCPST [sMOMENT]. MCPST Hydrogen cyanide + Mercaptopyruvate --> Thiocyanate + Pyruvate (EC 2.8.1.2), encoded by TST.
- Cyanide ion [mitochondrion] + Mercaptopyruvate [mitochondrion] + 0.000213675 Pseudo-metabolite of protein ENSG00000128309 [sMOMENT] + 0.00708932 prot_pool pseudometabolite for unmeasured proteins [autoPACMEN] => H [mitochondrion] + Pyruvate [mitochondrion] + Thiocyanate [mitochondrion] + arm reaction metabolite for splitting of MCPSTm_MitoCore [sMOMENT]. MCPSTm MitoCore Hydrogen cyanide + Mercaptopyruvate --> Thiocyanate + Pyruvate (EC 2.8.1.2), encoded by MPST.
- Cyanide ion [mitochondrion] + Mercaptopyruvate [mitochondrion] + 0.000213675 Pseudo-metabolite of protein ENSG00000128311 [sMOMENT] + 0.00714295 prot_pool pseudometabolite for unmeasured proteins [autoPACMEN] => H [mitochondrion] + Pyruvate [mitochondrion] + Thiocyanate [mitochondrion] + arm reaction metabolite for splitting of MCPSTm_MitoCore [sMOMENT]. MCPSTm MitoCore Hydrogen cyanide + Mercaptopyruvate --> Thiocyanate + Pyruvate (EC 2.8.1.2), encoded by TST.
- H [mitochondrion] + Sulfite [mitochondrion] + Mercaptopyruvate [mitochondrion] + 0.000213675 Pseudo-metabolite of protein ENSG00000128309 [sMOMENT] + 0.00708932 prot_pool pseudometabolite for unmeasured proteins [autoPACMEN] => Pyruvate [mitochondrion] + Thiosulfate [mitochondrion] + arm reaction metabolite for splitting of r0595m_MitoCore [sMOMENT]. r0595m MitoCore Mercaptopyruvate + Sulfite --> Thiosulfate + Pyruvate (EC 2.8.1.2), encoded by MPST.
- H [mitochondrion] + Sulfite [mitochondrion] + Mercaptopyruvate [mitochondrion] + 0.000213675 Pseudo-metabolite of protein ENSG00000128311 [sMOMENT] + 0.00714295 prot_pool pseudometabolite for unmeasured proteins [autoPACMEN] => Pyruvate [mitochondrion] + Thiosulfate [mitochondrion] + arm reaction metabolite for splitting of r0595m_MitoCore [sMOMENT]. r0595m MitoCore Mercaptopyruvate + Sulfite --> Thiosulfate + Pyruvate (EC 2.8.1.2), encoded by TST.
- H [cytosol] + Sulfite [cytosol] + Mercaptopyruvate [cytosol] + 0.000213675 Pseudo-metabolite of protein ENSG00000128309 [sMOMENT] + 0.00708932 prot_pool pseudometabolite for unmeasured proteins [autoPACMEN] => Pyruvate [cytosol] + Thiosulfate [cytosol] + arm reaction metabolite for splitting of r0595B_MitoCore [sMOMENT]. r0595B MitoCore Mercaptopyruvate + Sulfite --> Thiosulfate + Pyruvate (EC 2.8.1.2), encoded by MPST.
- H [cytosol] + Sulfite [cytosol] + Mercaptopyruvate [cytosol] + 0.000213675 Pseudo-metabolite of protein ENSG00000128311 [sMOMENT] + 0.00714295 prot_pool pseudometabolite for unmeasured proteins [autoPACMEN] => Pyruvate [cytosol] + Thiosulfate [cytosol] + arm reaction metabolite for splitting of r0595B_MitoCore [sMOMENT]. r0595B MitoCore Mercaptopyruvate + Sulfite --> Thiosulfate + Pyruvate (EC 2.8.1.2), encoded by TST.
- 2-Oxoglutarate [cytosol] + L-Cysteine [cytosol] + 1.87688e-06 Pseudo-metabolite of protein ENSG00000120053 [sMOMENT] + 8.68018e-05 prot_pool pseudometabolite for unmeasured proteins [autoPACMEN] => L-Glutamate [cytosol] + Mercaptopyruvate [cytosol] + arm reaction metabolite for splitting of CYSTA forward [sMOMENT]. CYSTA L-Cysteine + 2-Oxoglutarate --> Mercaptopyruvate + Glutamate (EC 2.6.1.1, 2.6.1.3), encoded by GOT1.
- L-Glutamate [cytosol] + Mercaptopyruvate [cytosol] + 4.96919e-06 Pseudo-metabolite of protein ENSG00000120053 [sMOMENT] + 0.000229815 prot_pool pseudometabolite for unmeasured proteins [autoPACMEN] => 2-Oxoglutarate [cytosol] + L-Cysteine [cytosol] + arm reaction metabolite for splitting of CYSTA [sMOMENT]. CYSTA L-Cysteine + 2-Oxoglutarate --> Mercaptopyruvate + Glutamate (EC 2.6.1.1, 2.6.1.3), encoded by GOT1.
- 2-Oxoglutarate [cytosol] + L-Cysteine [cytosol] + 1.87688e-06 Pseudo-metabolite of protein ENSG00000125166 [sMOMENT] + 8.91854e-05 prot_pool pseudometabolite for unmeasured proteins [autoPACMEN] => L-Glutamate [cytosol] + Mercaptopyruvate [cytosol] + arm reaction metabolite for splitting of CYSTA forward [sMOMENT]. CYSTA L-Cysteine + 2-Oxoglutarate --> Mercaptopyruvate + Glutamate (EC 2.6.1.1, 2.6.1.3), encoded by GOT2.
- L-Glutamate [cytosol] + Mercaptopyruvate [cytosol] + 4.96919e-06 Pseudo-metabolite of protein ENSG00000125166 [sMOMENT] + 0.000236126 prot_pool pseudometabolite for unmeasured proteins [autoPACMEN] => 2-Oxoglutarate [cytosol] + L-Cysteine [cytosol] + arm reaction metabolite for splitting of CYSTA [sMOMENT]. CYSTA L-Cysteine + 2-Oxoglutarate --> Mercaptopyruvate + Glutamate (EC 2.6.1.1, 2.6.1.3), encoded by GOT2.
- H [cytosol] + NADH [cytosol] + Mercaptopyruvate [cytosol] + 6.80134e-05 prot_pool pseudometabolite for unmeasured proteins [autoPACMEN] => NAD [cytosol] + 3-Mercaptolactate [cytosol] + arm reaction metabolite for splitting of MCLOR [sMOMENT]. MCLOR 3-Mercaptolactate + NAD+ --> Mercaptopyruvate + NADH + H+ (EC 1.1.1.27), encoded by LDHC or LDHAL6A.
- NAD [cytosol] + 3-Mercaptolactate [cytosol] + 6.80134e-05 prot_pool pseudometabolite for unmeasured proteins [autoPACMEN] => H [cytosol] + NADH [cytosol] + Mercaptopyruvate [cytosol] + arm reaction metabolite for splitting of MCLOR forward [sMOMENT]. MCLOR 3-Mercaptolactate + NAD+ --> Mercaptopyruvate + NADH + H+ (EC 1.1.1.27), encoded by LDHC or LDHAL6A.
- H [cytosol] + NADH [cytosol] + Mercaptopyruvate [cytosol] + 1.87308e-06 Pseudo-metabolite of protein ENSG00000111716 [sMOMENT] + 6.86259e-05 prot_pool pseudometabolite for unmeasured proteins [autoPACMEN] => NAD [cytosol] + 3-Mercaptolactate [cytosol] + arm reaction metabolite for splitting of MCLOR [sMOMENT]. MCLOR 3-Mercaptolactate + NAD+ --> Mercaptopyruvate + NADH + H+ (EC 1.1.1.27), encoded by LDHB.
- NAD [cytosol] + 3-Mercaptolactate [cytosol] + 1.87308e-06 Pseudo-metabolite of protein ENSG00000111716 [sMOMENT] + 6.86259e-05 prot_pool pseudometabolite for unmeasured proteins [autoPACMEN] => H [cytosol] + NADH [cytosol] + Mercaptopyruvate [cytosol] + arm reaction metabolite for splitting of MCLOR forward [sMOMENT]. MCLOR 3-Mercaptolactate + NAD+ --> Mercaptopyruvate + NADH + H+ (EC 1.1.1.27), encoded by LDHB.
- H [cytosol] + NADH [cytosol] + Mercaptopyruvate [cytosol] + 1.87308e-06 Pseudo-metabolite of protein ENSG00000171989 [sMOMENT] + 7.85626e-05 prot_pool pseudometabolite for unmeasured proteins [autoPACMEN] => NAD [cytosol] + 3-Mercaptolactate [cytosol] + arm reaction metabolite for splitting of MCLOR [sMOMENT]. MCLOR 3-Mercaptolactate + NAD+ --> Mercaptopyruvate + NADH + H+ (EC 1.1.1.27), encoded by LDHAL6B.
- NAD [cytosol] + 3-Mercaptolactate [cytosol] + 1.87308e-06 Pseudo-metabolite of protein ENSG00000171989 [sMOMENT] + 7.85626e-05 prot_pool pseudometabolite for unmeasured proteins [autoPACMEN] => H [cytosol] + NADH [cytosol] + Mercaptopyruvate [cytosol] + arm reaction metabolite for splitting of MCLOR forward [sMOMENT]. MCLOR 3-Mercaptolactate + NAD+ --> Mercaptopyruvate + NADH + H+ (EC 1.1.1.27), encoded by LDHAL6B.
- 2-Oxoglutarate [mitochondrion] + L-Cysteine [mitochondrion] + 1.87688e-06 Pseudo-metabolite of protein ENSG00000125166 [sMOMENT] + 8.91854e-05 prot_pool pseudometabolite for unmeasured proteins [autoPACMEN] => L-Glutamate [mitochondrion] + Mercaptopyruvate [mitochondrion] + arm reaction metabolite for splitting of CYSTAm forward [sMOMENT]. CYSTAm L-Cysteine + 2-Oxoglutarate --> Mercaptopyruvate + Glutamate (EC 2.6.1.1, 2.6.1.3), encoded by GOT2.
- L-Glutamate [mitochondrion] + Mercaptopyruvate [mitochondrion] + 4.96919e-06 Pseudo-metabolite of protein ENSG00000125166 [sMOMENT] + 0.000236126 prot_pool pseudometabolite for unmeasured proteins [autoPACMEN] => 2-Oxoglutarate [mitochondrion] + L-Cysteine [mitochondrion] + arm reaction metabolite for splitting of CYSTAm [sMOMENT]. CYSTAm L-Cysteine + 2-Oxoglutarate --> Mercaptopyruvate + Glutamate (EC 2.6.1.1, 2.6.1.3), encoded by GOT2.
- 2-Oxoglutarate [mitochondrion] + L-Cysteine [mitochondrion] + 1.87688e-06 Pseudo-metabolite of protein ENSG00000120053 [sMOMENT] + 8.68018e-05 prot_pool pseudometabolite for unmeasured proteins [autoPACMEN] => L-Glutamate [mitochondrion] + Mercaptopyruvate [mitochondrion] + arm reaction metabolite for splitting of CYSTAm forward [sMOMENT]. CYSTAm L-Cysteine + 2-Oxoglutarate --> Mercaptopyruvate + Glutamate (EC 2.6.1.1, 2.6.1.3), encoded by GOT1.
- L-Glutamate [mitochondrion] + Mercaptopyruvate [mitochondrion] + 4.96919e-06 Pseudo-metabolite of protein ENSG00000120053 [sMOMENT] + 0.000229815 prot_pool pseudometabolite for unmeasured proteins [autoPACMEN] => 2-Oxoglutarate [mitochondrion] + L-Cysteine [mitochondrion] + arm reaction metabolite for splitting of CYSTAm [sMOMENT]. CYSTAm L-Cysteine + 2-Oxoglutarate --> Mercaptopyruvate + Glutamate (EC 2.6.1.1, 2.6.1.3), encoded by GOT1.

Genes: MPST, TST, GOT1, GOT2, LDHC, LDHAL6A, LDHB, LDHAL6B